AGORA2 Staphylococcus aureus M1016: NAD metabolism
Organism: Staphylococcus aureus M1016
10 reactions and 8 genes.

1. NAD Kinase, EC 2.7.1.23
   ATP + Nicotinamide adenine dinucleotide => ADP + proton + Nicotinamide adenine dinucleotide phosphate  (cytosol)
   Genes: U57_RS06770

2. NAD kinase (dTTP), EC 2.7.1.23
   dTTP + Nicotinamide adenine dinucleotide => dTDP + proton + Nicotinamide adenine dinucleotide phosphate  (cytosol)
   Genes: U57_RS06770

3. Purine-Nucleoside Phosphorylase, EC 2.4.2.-, 2.4.2.1
   hydrogenphosphate + N-Ribosylnicotinamide <=> proton + Nicotinamide + alpha-D-Ribose 1-phosphate  (cytosol)
   Genes: U57_RS15865 or U57_RS12410

4. nicotinamidase, EC 3.5.1.19
   Water + Nicotinamide => Nicotinate + Ammonium  (cytosol)
   Genes: U57_RS11425

5. NAPRTase, EC 2.4.2.11
   proton + Nicotinate + 5-Phospho-alpha-D-ribose 1-diphosphate => Nicotinate D-ribonucleotide + Diphosphate  (cytosol)
   Genes: U57_RS11400

6. Nicotinate-Nucleotide Adenylyltransferase, EC 2.7.7.1, 2.7.7.18
   ATP + proton + Nicotinate D-ribonucleotide => Deamino-NAD+ + Diphosphate  (cytosol)
   Genes: 1158710.3.1127_4.peg

7. NAD synthase (nh3), EC 6.3.1.5, 6.3.5.1
   ATP + Deamino-NAD+ + Ammonium => AMP + proton + Nicotinamide adenine dinucleotide + Diphosphate  (cytosol)
   Genes: 1158710.3.1440.peg

8. Nicotinate-nucleotide dimethylbenzimidazole phosphoribosyltransferase, EC 2.4.2.21
   5,6-Dimethylbenzimidazole + Nicotinate D-ribonucleotide => N1-(5-Phospho-alpha-D-ribosyl)-5,6-dimethylbenzimidazole + proton + Nicotinate  (cytosol)

9. nucleotide phosphatase, EC 2.4.2.1
   proton + Nicotinate + alpha-D-Ribose 1-phosphate <=> Nicotinate D-ribonucleoside + hydrogenphosphate  (cytosol)
   Genes: U57_RS12410 or U57_RS15865

10. Nicotinate D-Ribonucleotide Phosphohydrolase, EC 3.1.3.-, 3.1.3.5
   Water + Nicotinate D-ribonucleotide => Nicotinate D-ribonucleoside + hydrogenphosphate  (cytosol)
   Genes: U57_RS15355

Genes: U57_RS06770, 1158710.3.1440.peg, U57_RS11400, U57_RS11425, 1158710.3.1127_4.peg, U57_RS12410, U57_RS15865, U57_RS15355